One subsystem of I46 (AGStecher/OMM12-Resource), a genome-scale metabolic model of [Clostridium] innocuum: 3 reactions and 2 genes.

1. (2R,3S)-3-methylmalate:NAD+ oxidoreductase, EC 1.1.1.85
   NAD + D-erythro-3-Methylmalate -> CO2 + NADH + 2-Oxobutyrate  (cytosol)
   Genes: QQR25665_1 or QQR25886_1

2. 3-Isopropylmalate:NAD+ oxidoreductase, EC 1.1.1.85
   NAD + 3-Isopropylmalate <-> H+ + NADH + 2-isopropyl-3-oxosuccinate  (cytosol)
   Genes: QQR25665_1 or QQR25886_1

3. 3-isopropylmalate dehydrogenase, EC 1.1.1.85
   NAD + 3-Isopropylmalate -> CO2 + NADH + 4MOP  (cytosol)
   Genes: QQR25665_1 or QQR25886_1

Genes: QQR25665_1, QQR25886_1

Subsystem: aliphatic glucosinolate biosynthesis, side chain elongation cycle